One subsystem of Model Exported from COBRA Toolbox (hongzhonglu/yeast_GEM_multi_omics_analysis), a genome-scale metabolic model of Saccharomyces cerevisiae S288C: 16 reactions and 19 genes.

reaction | equation | compartment | EC | gene rule | PMID
1-pyrroline-5-carboxylate dehydrogenase | 1-pyrroline-5-carboxylate + 2 H2O + NAD => H+ + L-glutamate + NADH | cytoplasm | - | PUT2 [YHR037W] | -
aspartate transaminase | L-glutamate + oxaloacetate => 2-oxoglutarate + L-aspartate | cytoplasm | - | AAT1 [YKL106W] | -
L-alanine transaminase | 2-oxoglutarate + L-alanine <=> L-glutamate + pyruvate | cytoplasm | - | ALT1 [YLR089C] | -
aspartate transaminase | 2-oxoglutarate + L-aspartate <=> L-glutamate + oxaloacetate | cytoplasm | - | AAT2 [YLR027C] | -
Monoamide of a dicarboxylic acid amidohydrolase | H2O + 2-Oxoglutaramate <=> 2-oxoglutarate + ammonium | cytoplasm | - | NIT3 [YLR351C] | -
4-aminobutyrate transaminase | 2-oxoglutarate + gamma-aminobutyrate => L-glutamate + succinic semialdehyde | cytoplasm | - | UGA1 [YGR019W] | -
aspartate transaminase | 2-oxoglutarate + L-aspartate <=> L-glutamate + oxaloacetate | cytoplasm | - | AAT2 [YLR027C] | -
glutamate decarboxylase | H+ + L-glutamate => CO2 + gamma-aminobutyrate | cytoplasm | - | GAD1 [YMR250W] | -
glutamate dehydrogenase (NAD) | H2O + L-glutamate + NAD => 2-oxoglutarate + ammonium + H+ + NADH | cytoplasm | - | GDH2 [YDL215C] | -
glutamate dehydrogenase (NADP) | 2-oxoglutarate + ammonium + H+ + NADPH => H2O + L-glutamate + NADP(+) | cytoplasm | - | GDH3 [YAL062W] or GDH1 [YOR375C] | -
glutamine synthetase | ammonium + ATP + L-glutamate => ADP + H+ + L-glutamine + phosphate | cytoplasm | - | GLN1 [YPR035W] | -
asparagine synthase (glutamine-hydrolysing) | ATP + H2O + L-aspartate + L-glutamine => AMP + diphosphate + H+ + L-asparagine + L-glutamate | cytoplasm | - | ASN2 [YGR124W] or ASN1 [YPR145W] | -
L-asparaginase | H2O + L-asparagine => ammonium + L-aspartate | cytoplasm | - | ASP1 [YDR321W] | -
glutaminase | H2O + L-glutamine => ammonium + L-glutamate | cytoplasm | - | SNO3 [YFL060C] or SNO2 [YNL334C] | -
glutamine-fructose-6-phosphate transaminase | D-fructose 6-phosphate + L-glutamine => alpha-D-glucosamine 6-phosphate + L-glutamate | cytoplasm | - | YMR084W or GFA1 [YKL104C] | -
succinate-semialdehyde dehydrogenase (NADP) | H2O + NADP(+) + succinic semialdehyde => 2 H+ + NADPH + succinate | cytoplasm | - | UGA2 [YBR006W] | -

Subsystem: Alanine, aspartate and glutamate metabolism